Cardiolipin Biosynthesis CL(18:0/18:0/18:0/18:1(9Z)) (SMP0084377, PW085395)

Organism: Caenorhabditis elegans
Category: Metabolic

Description
Cardiolipin (CL) is an important component of the inner mitochondrial membrane where it constitutes about 20% of the total lipid composition. It is essential for the optimal function of numerous enzymes that are involved in mitochondrial energy metabolism (Wikipedia). Cardiolipin biosynthesis occurs mainly in the mitochondria, but there also exists an alternative synthesis route for CDP-diacylglycerol that takes place in the endoplasmic reticulum. This second route may supplement this pathway. All membrane-localized enzymes are coloured dark green in the image. First, dihydroxyacetone phosphate (or glycerone phosphate) from glycolysis is used by the cytosolic enzyme glycerol-3-phosphate dehydrogenase [NAD(+)] to synthesize sn-glycerol 3-phosphate. Second, the mitochondrial outer membrane enzyme glycerol-3-phosphate acyltransferase esterifies an acyl-group to the sn-1 position of sn-glycerol 3-phosphate to form 1-acyl-sn-glycerol 3-phosphate (lysophosphatidic acid or LPA). Third, the enzyme 1-acyl-sn-glycerol-3-phosphate acyltransferase converts LPA into phosphatidic acid (PA or 1,2-diacyl-sn-glycerol 3-phosphate) by esterifying an acyl-group to the sn-2 position of the glycerol backbone. PA is then transferred to the inner mitochondrial membrane to continue cardiolipin synthesis. Fourth, magnesium-dependent phosphatidate cytidylyltransferase catalyzes the conversion of PA into CDP-diacylglycerol. Fifth, CDP-diacylglycerol--glycerol-3-phosphate 3-phosphatidyltransferase synthesizes phosphatidylglycerophosphate (PGP). Sixth, phosphatidylglycerophosphatase and protein-tyrosine phosphatase dephosphorylates PGP to form phosphatidylglycerol (PG). Last, cardiolipin synthase catalyzes the synthesis of cardiolipin by transferring a phosphatidyl group from a second CDP-diacylglycerol to PG.

Reactions and transport
1. NADH + Dihydroxyacetone phosphate + Hydrogen Ion => NAD + Glycerol 3-phosphate; enzyme: Glycerol-3-phosphate dehydrogenase [NAD(+)], cytoplasmic (gpdh-2)
2. Stearoyl-CoA + Glycerol 3-phosphate => Coenzyme A + LPA(18:0/0:0); enzyme: Probable glycerol-3-phosphate acyltransferase, mitochondrial (acl-6)
3. Stearoyl-CoA + LPA(18:0/0:0) => Coenzyme A + PA(18:0/18:0); enzyme: Putative 1-acyl-sn-glycerol-3-phosphate acyltransferase acl-1 (acl-1)
4. Transport: PA(18:0/18:0) [Mitochondrial Outer Membrane] => PA(18:0/18:0) [Mitochondrial Inner Membrane]
5. Cytidine triphosphate + PA(18:0/18:0) => Pyrophosphate + CDP-DG(18:0/18:0); enzyme: Phosphatidate cytidylyltransferase (cdgs-1); EC 2.7.7.41
6. CDP-DG(18:0/18:0) + Glycerol 3-phosphate => Cytidine monophosphate + PGP(18:0/18:0); enzyme: CDP-diacylglycerol--glycerol-3-phosphate 3-phosphatidyltransferase (pgs-1); EC 2.7.8.5
7. Water + PGP(18:0/18:0) => PG(18:0/18:0) + Phosphate; enzyme: Uncharacterized protein (F13D11.3)
8. PG(18:0/18:0) + CDP-DG(18:0/18:1(9Z)) => Cytidine monophosphate + CL(18:0/18:0/18:0/18:1(9Z)); enzyme: Probable cardiolipin synthase (CMP-forming) (crls-1)

Linked pathways
Glycolysis via Dihydroxyacetone phosphate

Proteins
Probable glycerol-3-phosphate dehydrogenase 2 (gpdh-2, P34517); Probable cardiolipin synthase (CMP-forming) (crls-1, O01916); Uncharacterized protein (F13D11.3, Q19388); CDP-diacylglycerol--glycerol-3-phosphate 3-phosphatidyltransferase (pgs-1, Q9BL79); Phosphatidate cytidylyltransferase (cdgs-1, P53439); Putative 1-acyl-sn-glycerol-3-phosphate acyltransferase acl-1 (acl-1, Q93841); Probable glycerol-3-phosphate acyltransferase, mitochondrial (acl-6, Q22949)

Metabolites
CDP-DG(18:0/18:0); CDP-DG(18:0/18:1(9Z)); CL(18:0/18:0/18:0/18:1(9Z)); Coenzyme A; Cytidine monophosphate; Cytidine triphosphate; Dihydroxyacetone phosphate; Glycerol 3-phosphate; Hydrogen Ion; LPA(18:0/0:0); NAD; NADH; PA(18:0/18:0); PG(18:0/18:0); PGP(18:0/18:0); Phosphate; Pyrophosphate; Stearoyl-CoA; Water